AGORA2 Ruminiclostridium thermocellum DSM 1313: Transport, extracellular
Organism: Ruminiclostridium thermocellum DSM 1313
101 reactions and 47 genes.

- 1,2-Diacyl-sn-glycerol (dioctadecanoyl, n-C18:0) [extracellular space] → 1,2-Diacyl-sn-glycerol (dioctadecanoyl, n-C18:0) [cytosol]. 1,2 diacylglycerol transport (extracellular to cytoplasm, n-C18:0), no gene assigned.
- Acetaldehyde [extracellular space] ⇌ Acetaldehyde [cytosol]. Acetaldehyde Reversible Transport, no gene assigned. MetaNetX MNXR95212.
- Acetate [extracellular space] ⇌ Acetate [cytosol]. acetate transporter, no gene assigned.
- Adenosylcobalamin [extracellular space] + ATP [cytosol] + H2O [cytosol] → Adenosylcobalamin [cytosol] + ADP [cytosol] + H+ [cytosol] + phosphate [cytosol]. Adenosylcobalamin transport via ABC system, encoded by CLO1313_RS12295 and CLO1313_RS12290 and CLO1313_RS12285. MetaNetX MNXR79875.
- L-alanyl-L-aspartate [extracellular space] + ATP [cytosol] + H2O [cytosol] → ADP [cytosol] + L-alanyl-L-aspartate [cytosol] + H+ [cytosol] + phosphate [cytosol]. L-alanyl-L-aspartate transport via ABC system, encoded by CLO1313_RS02615 or CLO1313_RS02625 or CLO1313_RS02620 or (CLO1313_RS02610 or CLO1313_RS06640). MetaNetX MNXR66728.
- L-alanyl-L-glutamine [extracellular space] + ATP [cytosol] + H2O [cytosol] → ADP [cytosol] + L-alanyl-L-glutamine [cytosol] + H+ [cytosol] + phosphate [cytosol]. L-alanyl-L-glutamine transport via ABC system, encoded by CLO1313_RS02615 or CLO1313_RS02625 or CLO1313_RS02620 or (CLO1313_RS02610 or CLO1313_RS06640). MetaNetX MNXR66733.
- L-alanyl-L-glutamate [extracellular space] + ATP [cytosol] + H2O [cytosol] → ADP [cytosol] + L-alanyl-L-glutamate [cytosol] + H+ [cytosol] + phosphate [cytosol]. L-alanyl-L-glutamate transport via ABC system, encoded by CLO1313_RS02615 or CLO1313_RS02625 or CLO1313_RS02620 or (CLO1313_RS02610 or CLO1313_RS06640). MetaNetX MNXR27782.
- L-alanylglycine [extracellular space] + ATP [cytosol] + H2O [cytosol] → ADP [cytosol] + L-alanylglycine [cytosol] + H+ [cytosol] + phosphate [cytosol]. L-alanylglycine transport via ABC system, encoded by CLO1313_RS02615 or CLO1313_RS02625 or CLO1313_RS02620 or (CLO1313_RS02610 or CLO1313_RS06640). MetaNetX MNXR66734.
- L-alanyl-L-histidine [extracellular space] + ATP [cytosol] + H2O [cytosol] → ADP [cytosol] + L-alanyl-L-histidine [cytosol] + H+ [cytosol] + phosphate [cytosol]. L-alanyl-L-histidine transport via ABC system, encoded by CLO1313_RS02615 or CLO1313_RS02625 or CLO1313_RS02620 or (CLO1313_RS02610 or CLO1313_RS06640). MetaNetX MNXR66735.
- L-alanyl-L-leucine [extracellular space] + ATP [cytosol] + H2O [cytosol] → ADP [cytosol] + L-alanyl-L-leucine [cytosol] + H+ [cytosol] + phosphate [cytosol]. L-alanyl-L-leucine transport via ABC system, encoded by CLO1313_RS02615 or CLO1313_RS02625 or CLO1313_RS02620 or (CLO1313_RS02610 or CLO1313_RS06640). MetaNetX MNXR66736.
- L-alanyl-L-threonine [extracellular space] + ATP [cytosol] + H2O [cytosol] → ADP [cytosol] + L-alanyl-L-threonine [cytosol] + H+ [cytosol] + phosphate [cytosol]. L-alanyl-L-threonine transport via ABC system, encoded by CLO1313_RS02615 or CLO1313_RS02625 or CLO1313_RS02620 or (CLO1313_RS06640 or CLO1313_RS02610). MetaNetX MNXR79909.
- L-alanine [extracellular space] + H+ [extracellular space] ⇌ L-alanine [cytosol] + H+ [cytosol]. L-Alanine Reversible Transport via Proton Symport, no gene assigned. MetaNetX MNXR95704.
- L-arabinose [extracellular space] + ATP [cytosol] + H2O [cytosol] → ADP [cytosol] + L-arabinose [cytosol] + H+ [cytosol] + phosphate [cytosol]. L-arabinose transport via ABC system (EC 3.6.3.17), encoded by CLO1313_RS12970. MetaNetX MNXR774.
- ATP [cytosol] + Biotin [extracellular space] + H2O [cytosol] → ADP [cytosol] + Biotin [cytosol] + H+ [cytosol] + phosphate [cytosol]. Biotin transport via ABC system, encoded by CLO1313_RS11000. MetaNetX MNXR27598.
- ATP [cytosol] + butanesulfonate [extracellular space] + H2O [cytosol] → ADP [cytosol] + butanesulfonate [cytosol] + H+ [cytosol] + phosphate [cytosol]. butanesulfonate transport via ABC system, encoded by (CLO1313_RS11865 or CLO1313_RS01990) and unknown genes. MetaNetX MNXR55116.
- Benzamide [extracellular space] + H+ [extracellular space] ⇌ Benzamide [cytosol] + H+ [cytosol]. Benzamide transport via proton symport, no gene assigned.
- benzoate [cytosol] → benzoate [extracellular space]. beta-glucuronidase reaction product export Benzoate, no gene assigned.
- calcium(2+) [extracellular space] + H+ [cytosol] → calcium(2+) [cytosol] + H+ [extracellular space]. Calcium transport via proton antiport, irreversible, no gene assigned. MetaNetX MNXR1036.
- ATP [cytosol] + Cob(I)alamin [extracellular space] + H2O [cytosol] → ADP [cytosol] + Cob(I)alamin [cytosol] + H+ [cytosol] + phosphate [cytosol]. Cob(1)alamin transport via ABC system (EC 3.6.3.33), encoded by CLO1313_RS12290 and CLO1313_RS12285 and unknown gene and CLO1313_RS12295. MetaNetX MNXR81871.
- ATP [cytosol] + Cob(II)alamin [extracellular space] + H2O [cytosol] → ADP [cytosol] + Cob(II)alamin [cytosol] + H+ [cytosol] + phosphate [cytosol]. Cob(II)alamin transport via ABC system, encoded by CLO1313_RS12295 and CLO1313_RS12285 and CLO1313_RS12290. MetaNetX MNXR79901.
- ATP [cytosol] + Cadmium [cytosol] + H2O [cytosol] → ADP [cytosol] + Cadmium [extracellular space] + H+ [cytosol] + phosphate [cytosol]. cadmium transport out via ABC system (EC 3.6.3.3, 3.6.3.46), encoded by CLO1313_RS12875. MetaNetX MNXR19981.
- ATP [cytosol] + cellobiose [extracellular space] + H2O [cytosol] → ADP [cytosol] + cellobiose [cytosol] + H+ [cytosol] + phosphate [cytosol]. Cellobiose transport via ATP transporter, no gene assigned.
- ATP [cytosol] + Cellotetrose [extracellular space] + H2O [cytosol] → ADP [cytosol] + Cellotetrose [cytosol] + H+ [cytosol] + phosphate [cytosol]. Cellotetraose transport via ATP transporter, no gene assigned.
- ATP [cytosol] + L-cysteinylglycine [extracellular space] + H2O [cytosol] → ADP [cytosol] + L-cysteinylglycine [cytosol] + H+ [cytosol] + phosphate [cytosol]. L-cysteinylglycine transport via ABC system, encoded by CLO1313_RS02615 or CLO1313_RS02625 or CLO1313_RS02620 or (CLO1313_RS02610 or CLO1313_RS06640). MetaNetX MNXR1130.
- CO2 [extracellular space] ⇌ CO2 [cytosol]. CO2 Transporter via Diffusion, no gene assigned. MetaNetX MNXR96810.
- Co2+ [cytosol] ⇌ Co2+ [extracellular space]. cobalt transport in/out via permease (no H+), encoded by CLO1313_RS14675. MetaNetX MNXR82021.
- Cytidine [extracellular space] + H+ [extracellular space] ⇌ Cytidine [cytosol] + H+ [cytosol]. Cytidine Transport in via Proton Symport, Reversible, no gene assigned. MetaNetX MNXR1379.
- meso-2,6-Diaminoheptanedioate [extracellular space] + ATP [cytosol] + H2O [cytosol] → meso-2,6-Diaminoheptanedioate [cytosol] + ADP [cytosol] + H+ [cytosol] + phosphate [cytosol]. M-diaminopimelic acid ABC transport, no gene assigned. MetaNetX MNXR1433.
- ATP [cytosol] + 2-deoxy-D-ribose [extracellular space] + H2O [cytosol] → ADP [cytosol] + 2-deoxy-D-ribose [cytosol] + H+ [cytosol] + phosphate [cytosol]. Deoxyribose transport via ABC system, encoded by CLO1313_RS09235 and (CLO1313_RS09255 or CLO1313_RS00405) and (CLO1313_RS00410 or CLO1313_RS09250) and unknown gene. MetaNetX MNXR53371.
- ATP [cytosol] + ethanesulfonate [extracellular space] + H2O [cytosol] → ADP [cytosol] + ethanesulfonate [cytosol] + H+ [cytosol] + phosphate [cytosol]. ethanesulfonate transport via ABC system, encoded by unknown gene and (CLO1313_RS11865 or CLO1313_RS01990) and unknown gene. MetaNetX MNXR68817.
- Ethanol [extracellular space] + H+ [extracellular space] ⇌ Ethanol [cytosol] + H+ [cytosol]. ethanol reversible transport via proton symport, no gene assigned.
- ATP [cytosol] + Fe2+ [extracellular space] + H2O [cytosol] → ADP [cytosol] + Fe2+ [cytosol] + H+ [cytosol] + phosphate [cytosol]. iron (II) transport via ABC system, encoded by CLO1313_RS08125 or CLO1313_RS04340. MetaNetX MNXR2211.
- ATP [cytosol] + Fe3+ [extracellular space] + H2O [cytosol] → ADP [cytosol] + Fe3+ [cytosol] + H+ [cytosol] + phosphate [cytosol]. iron (III) transport via ABC system (EC 3.6.3.30), no gene assigned. MetaNetX MNXR2227.
- Folate [extracellular space] + H+ [extracellular space] ⇌ Folate [cytosol] + H+ [cytosol]. Folate Transport via Proton Symport, no gene assigned. MetaNetX MNXR99612.
- Formate [extracellular space] ⇌ Formate [cytosol]. formate transport via diffusion, no gene assigned.
- ATP [cytosol] + D-glucose [extracellular space] + H2O [cytosol] → ADP [cytosol] + D-glucose [cytosol] + H+ [cytosol] + phosphate [cytosol]. D-glucose transport via ABC system (EC 3.6.3.17), encoded by CLO1313_RS12970. MetaNetX MNXR93922.
- L-glutamine [extracellular space] + H+ [extracellular space] ⇌ L-glutamine [cytosol] + H+ [cytosol]. L-glutamine reversible transport via proton symport, no gene assigned.
- ATP [cytosol] + Glycyl-L-asparagine [extracellular space] + H2O [cytosol] → ADP [cytosol] + Glycyl-L-asparagine [cytosol] + H+ [cytosol] + phosphate [cytosol]. Glycyl-L-asparagine transport via ABC system, encoded by CLO1313_RS02615 or CLO1313_RS02625 or CLO1313_RS02620 or (CLO1313_RS06640 or CLO1313_RS02610). MetaNetX MNXR66738.
- ATP [cytosol] + Glycyl-L-aspartate [extracellular space] + H2O [cytosol] → ADP [cytosol] + Glycyl-L-aspartate [cytosol] + H+ [cytosol] + phosphate [cytosol]. Glycyl-L-aspartate transport via ABC system, encoded by CLO1313_RS02615 or CLO1313_RS02625 or CLO1313_RS02620 or (CLO1313_RS02610 or CLO1313_RS06640). MetaNetX MNXR66732.
- ATP [cytosol] + Gly-Cys [extracellular space] + H2O [cytosol] → ADP [cytosol] + Gly-Cys [cytosol] + H+ [cytosol] + phosphate [cytosol]. Gly-Cys ABC transporter, encoded by CLO1313_RS02615 or CLO1313_RS02625 or CLO1313_RS02620 or (CLO1313_RS02610 or CLO1313_RS06640). MetaNetX MNXR29608.
- ATP [cytosol] + Glycyl-L-glutamine [extracellular space] + H2O [cytosol] → ADP [cytosol] + Glycyl-L-glutamine [cytosol] + H+ [cytosol] + phosphate [cytosol]. Glycyl-L-glutamine transport via ABC system, encoded by CLO1313_RS02615 or CLO1313_RS02625 or CLO1313_RS02620 or (CLO1313_RS02610 or CLO1313_RS06640). MetaNetX MNXR66739.
- ATP [cytosol] + Glycyl-L-glutamate [extracellular space] + H2O [cytosol] → ADP [cytosol] + Glycyl-L-glutamate [cytosol] + H+ [cytosol] + phosphate [cytosol]. Glycyl-L-glutamate transport via ABC system, encoded by CLO1313_RS02615 or CLO1313_RS02625 or CLO1313_RS02620 or (CLO1313_RS02610 or CLO1313_RS06640). MetaNetX MNXR66729.
- Glycylleucine [extracellular space] + H+ [extracellular space] → Glycylleucine [cytosol] + H+ [cytosol]. Transport of Glycylleucine by the Apical Pept1 Amino Acid Transporters, encoded by CLO1313_RS02615 or CLO1313_RS02625 or CLO1313_RS02620 or (CLO1313_RS02610 or CLO1313_RS06640). MetaNetX MNXR100350.
- ATP [cytosol] + Glycyl-L-methionine [extracellular space] + H2O [cytosol] → ADP [cytosol] + Glycyl-L-methionine [cytosol] + H+ [cytosol] + phosphate [cytosol]. Glycyl-L-methionine transport via ABC system, encoded by CLO1313_RS02615 or CLO1313_RS02625 or CLO1313_RS02620 or (CLO1313_RS06640 or CLO1313_RS02610). MetaNetX MNXR66730.
- ATP [cytosol] + Glycylphenylalanine [extracellular space] + H2O [cytosol] → ADP [cytosol] + Glycylphenylalanine [cytosol] + H+ [cytosol] + phosphate [cytosol]. Glycyl-L-phenylalanine transport via ABC system, encoded by CLO1313_RS02615 or CLO1313_RS02625 or CLO1313_RS02620 or (CLO1313_RS02610 or CLO1313_RS06640). MetaNetX MNXR29610.
- ATP [cytosol] + Glycylproline [extracellular space] + H2O [cytosol] → ADP [cytosol] + Glycylproline [cytosol] + H+ [cytosol] + phosphate [cytosol]. Glycyl-L-proline transport via ABC system, encoded by CLO1313_RS02615 or CLO1313_RS02625 or CLO1313_RS02620 or (CLO1313_RS06640 or CLO1313_RS02610). MetaNetX MNXR27780.
- ATP [cytosol] + Glycyl-L-tyrosine [extracellular space] + H2O [cytosol] → ADP [cytosol] + Glycyl-L-tyrosine [cytosol] + H+ [cytosol] + phosphate [cytosol]. Glycyl-L-tyrosine transport via ABC system, encoded by CLO1313_RS02615 or CLO1313_RS02625 or CLO1313_RS02620 or (CLO1313_RS06640 or CLO1313_RS02610). MetaNetX MNXR29611.
- H2O [extracellular space] ⇌ H2O [cytosol]. H2O Transport via Diffusion, no gene assigned. MetaNetX MNXR98641.
- Hydrogen [cytosol] ⇌ Hydrogen [extracellular space]. hydrogen transport, no gene assigned. MetaNetX MNXR69200.
- ATP [cytosol] + H2O [cytosol] + Protoheme [extracellular space] → ADP [cytosol] + H+ [cytosol] + Protoheme [cytosol] + phosphate [cytosol]. Heme transport via ABC system (EC 3.6.3.41), no gene assigned. MetaNetX MNXR76153.
- ATP [cytosol] + H2O [cytosol] + hexanesulfonate [extracellular space] → ADP [cytosol] + H+ [cytosol] + hexanesulfonate [cytosol] + phosphate [cytosol]. hexanesulfonate transport via ABC system, encoded by unknown genes and (CLO1313_RS11865 or CLO1313_RS01990). MetaNetX MNXR79916.
- ATP [cytosol] + H2O [cytosol] + Hg2+ [cytosol] → ADP [cytosol] + H+ [cytosol] + Hg2+ [extracellular space] + phosphate [cytosol]. Mercury (Hg+2) ABC transporter, encoded by CLO1313_RS12875. MetaNetX MNXR2956.
- Hypoxanthine [extracellular space] ⇌ Hypoxanthine [cytosol]. Hypoxanthine Transport, encoded by CLO1313_RS05135. MetaNetX MNXR100749.
- ATP [cytosol] + H2O [cytosol] + Isethionic acid [extracellular space] → ADP [cytosol] + H+ [cytosol] + Isethionic acid [cytosol] + phosphate [cytosol]. isethionate transport via ABC system, encoded by unknown gene and (CLO1313_RS01990 or CLO1313_RS11865) and unknown gene. MetaNetX MNXR3136.
- L-cysteate(1-) [extracellular space] + ATP [cytosol] + H2O [cytosol] → L-cysteate(1-) [cytosol] + ADP [cytosol] + H+ [cytosol] + phosphate [cytosol]. L-cysteate transport via ABC system, encoded by (CLO1313_RS11865 or CLO1313_RS01990) and unknown genes. MetaNetX MNXR27800.
- H+ [extracellular space] + L-leucine [extracellular space] ⇌ H+ [cytosol] + L-leucine [cytosol]. L-leucine reversible transport via proton symport, no gene assigned. MetaNetX MNXR3223.
- H+ [extracellular space] + L-lactate [extracellular space] ⇌ H+ [cytosol] + L-lactate [cytosol]. L-Lactate Reversible Transport via Proton Symport, no gene assigned. MetaNetX MNXR101277.
- ATP [cytosol] + H2O [cytosol] + Maltohexaose [extracellular space] → ADP [cytosol] + H+ [cytosol] + Maltohexaose [cytosol] + phosphate [cytosol]. maltohexaose transport via ABC system, encoded by CLO1313_RS06085. MetaNetX MNXR55687.
- ATP [cytosol] + H2O [cytosol] + maltotriose [extracellular space] → ADP [cytosol] + H+ [cytosol] + maltotriose [cytosol] + phosphate [cytosol]. Maltotriose transport via ABC system (EC 3.6.3), encoded by CLO1313_RS06085 and unknown genes. MetaNetX MNXR55689.
- ATP [cytosol] + H2O [cytosol] + Maltose [extracellular space] → ADP [cytosol] + H+ [cytosol] + Maltose [cytosol] + phosphate [cytosol]. maltose transport via ABC system (EC 3.6.3.19), encoded by CLO1313_RS12970 or (unknown gene and CLO1313_RS06085 and unknown gene). MetaNetX MNXR3403.
- ATP [cytosol] + H2O [cytosol] + L-methionyl-L-alanine [extracellular space] → ADP [cytosol] + H+ [cytosol] + L-methionyl-L-alanine [cytosol] + phosphate [cytosol]. L-methionyl-L-alanine transport via ABC system, encoded by CLO1313_RS02615 or CLO1313_RS02625 or CLO1313_RS02620 or (CLO1313_RS02610 or CLO1313_RS06640). MetaNetX MNXR79907.
- ATP [cytosol] + H2O [cytosol] + D-Methionine [extracellular space] → ADP [cytosol] + H+ [cytosol] + D-Methionine [cytosol] + phosphate [cytosol]. D-methionine transport via ABC system, encoded by unknown gene and CLO1313_RS11785 and CLO1313_RS11780. MetaNetX MNXR3489.
- ATP [cytosol] + H2O [cytosol] + L-Methionine Sulfoxide [extracellular space] → ADP [cytosol] + H+ [cytosol] + L-Methionine Sulfoxide [cytosol] + phosphate [cytosol]. L-methionine S-oxide transport via ABC system, encoded by unknown gene and CLO1313_RS11785 and CLO1313_RS11780. MetaNetX MNXR3496.
- ATP [cytosol] + H2O [cytosol] + L-methionine-R-sulfoxide [extracellular space] → ADP [cytosol] + H+ [cytosol] + L-methionine-R-sulfoxide [cytosol] + phosphate [cytosol]. L-methionine R-oxide transport via ABC system, encoded by CLO1313_RS11780 and unknown gene and CLO1313_RS11785. MetaNetX MNXR27805.
- ATP [cytosol] + H2O [cytosol] + L-methionine [extracellular space] → ADP [cytosol] + H+ [cytosol] + L-methionine [cytosol] + phosphate [cytosol]. L-methionine transport via ABC system, encoded by CLO1313_RS11785 and unknown gene and CLO1313_RS11780. MetaNetX MNXR3503.
- Menaquinone 7 [extracellular space] → Menaquinone 7 [cytosol]. Menaquinone secretion (menaquinone 7), no gene assigned. MetaNetX MNXR80882.
- H+ [extracellular space] + Mn2+ [extracellular space] → H+ [cytosol] + Mn2+ [cytosol]. manganese transport in via proton symport, no gene assigned. MetaNetX MNXR69476.
- ATP [cytosol] + H2O [cytosol] + 3-(n-Morpholino)Propanesulfonic Acid [extracellular space] → ADP [cytosol] + H+ [cytosol] + 3-(n-Morpholino)Propanesulfonic Acid [cytosol] + phosphate [cytosol]. MOPS transport via ABC system, encoded by unknown gene and (CLO1313_RS01990 or CLO1313_RS11865) and unknown gene. MetaNetX MNXR79918.
- ATP [cytosol] + H2O [cytosol] + methanesulfonate [extracellular space] → ADP [cytosol] + H+ [cytosol] + methanesulfonate [cytosol] + phosphate [cytosol]. methanesulfonate transport via ABC system (periplasm), encoded by (CLO1313_RS01990 or CLO1313_RS11865) and unknown genes. MetaNetX MNXR3635.
- Ammonium [extracellular space] ⇌ Ammonium [cytosol]. Transport of Ammonium ion (EC 3.2.1.18), no gene assigned. MetaNetX MNXR82602.
- NMN [extracellular space] → NMN [cytosol]. NMN permease, encoded by CLO1313_RS01850. MetaNetX MNXR3830.
- ATP [cytosol] + H2O [cytosol] + Nitrate [extracellular space] → ADP [cytosol] + H+ [cytosol] + Nitrate [cytosol] + phosphate [cytosol]. nitrate transport via ABC system, encoded by CLO1313_RS11855. MetaNetX MNXR19979.
- O2 [extracellular space] → O2 [cytosol]. O2 transport in via diffusion, no gene assigned.
- H+ [extracellular space] + octadecanoate (n-C18:0) [extracellular space] → H+ [cytosol] + octadecanoate (n-C18:0) [cytosol]. Octadecanoate transport via proton symport, no gene assigned. MetaNetX MNXR3943.
- ATP [cytosol] + H2O [cytosol] + Lead [cytosol] → ADP [cytosol] + H+ [cytosol] + Lead [extracellular space] + phosphate [cytosol]. Lead (Pb+2) ABC transporter, encoded by CLO1313_RS12875. MetaNetX MNXR94339.
- ATP [cytosol] + H2O [cytosol] + phosphate [extracellular space] → ADP [cytosol] + H+ [cytosol] + 2 phosphate [cytosol]. phosphate transport via ABC system (EC 3.6.3.27), encoded by unknown genes and CLO1313_RS15570 and unknown gene. MetaNetX MNXR4293.
- H+ [extracellular space] + phosphate [extracellular space] → H+ [cytosol] + phosphate [cytosol]. PIt6b irreversible, encoded by CLO1313_RS02825.
- 3 Sodium [extracellular space] + phosphate [extracellular space] → 3 Sodium [cytosol] + phosphate [cytosol]. PIt7ir, encoded by CLO1313_RS10985 or CLO1313_RS02015.
- Diphosphate [cytosol] → Diphosphate [extracellular space]. Diphosphate exporter, encoded by CLO1313_RS02825.
- H+ [extracellular space] + Phenylpropanoate [extracellular space] ⇌ H+ [cytosol] + Phenylpropanoate [cytosol]. 3-phenylpropionate transport via proton symport, reversible, encoded by CLO1313_RS05370. MetaNetX MNXR4411.
- Sodium [extracellular space] + L-proline [extracellular space] ⇌ Sodium [cytosol] + L-proline [cytosol]. proline transporter, encoded by CLO1313_RS08155. MetaNetX MNXR4455.
- ATP [cytosol] + H2O [cytosol] + Putrescine [extracellular space] → ADP [cytosol] + H+ [cytosol] + phosphate [cytosol] + Putrescine [cytosol]. Putrescine-ABC transport (EC 3.6.3.31), encoded by CLO1313_RS07445 and CLO1313_RS07460 and unknown genes and CLO1313_RS07450 and unknown gene and CLO1313_RS07455. MetaNetX MNXR29076.
- H+ [extracellular space] + Riboflavin [extracellular space] ⇌ H+ [cytosol] + Riboflavin [cytosol]. riboflavin transport in via proton symport reversible, no gene assigned. MetaNetX MNXR4624.
- ATP [cytosol] + H2O [cytosol] + Spermidine [extracellular space] → ADP [cytosol] + H+ [cytosol] + phosphate [cytosol] + Spermidine [cytosol]. spermidine transport via ABC system (EC 3.6.3.31), encoded by CLO1313_RS07445 and unknown gene and CLO1313_RS07460 and unknown genes and CLO1313_RS07450 and CLO1313_RS07455. MetaNetX MNXR29075.
- Succinate [cytosol] ⇌ Succinate [extracellular space]. Succinate transport via diffusion, no gene assigned.
- ATP [cytosol] + H2O [cytosol] + sulfoacetate [extracellular space] → ADP [cytosol] + H+ [cytosol] + phosphate [cytosol] + sulfoacetate [cytosol]. sulfoacetate transport via ABC system, encoded by unknown gene and (CLO1313_RS11865 or CLO1313_RS01990) and unknown gene. MetaNetX MNXR4964.
- ATP [cytosol] + H2O [cytosol] + sulfate [extracellular space] → ADP [cytosol] + H+ [cytosol] + phosphate [cytosol] + sulfate [cytosol]. sulfate transport via ABC system (EC 3.6.3.25), encoded by CLO1313_RS00620 and CLO1313_RS00610 and CLO1313_RS00605 and CLO1313_RS00615. MetaNetX MNXR4968.
- ATP [cytosol] + H2O [cytosol] + Taurine [extracellular space] → ADP [cytosol] + H+ [cytosol] + phosphate [cytosol] + Taurine [cytosol]. taurine transport via ABC system (EC 3.6.3.36), encoded by (unknown gene and (CLO1313_RS01990 or CLO1313_RS11865) and unknown gene) or CLO1313_RS11855. MetaNetX MNXR4988.
- H+ [cytosol] + Thiamin [extracellular space] ⇌ H+ [extracellular space] + Thiamin [cytosol]. Thiamine Transport in via Proton Antiport, no gene assigned. MetaNetX MNXR104829.
- H+ [extracellular space] + L-threonine [extracellular space] ⇌ H+ [cytosol] + L-threonine [cytosol]. L-threonine reversible transport via proton symport, no gene assigned. MetaNetX MNXR5067.
- ATP [cytosol] + H2O [cytosol] + thiosulfate(2-) [extracellular space] → ADP [cytosol] + H+ [cytosol] + phosphate [cytosol] + thiosulfate(2-) [cytosol]. thiosulfate transport via ABC system (EC 3.6.3.25), encoded by CLO1313_RS00605 or CLO1313_RS00620. MetaNetX MNXR5156.
- ATP [cytosol] + H2O [cytosol] + Zinc [extracellular space] → ADP [cytosol] + H+ [cytosol] + phosphate [cytosol] + Zinc [cytosol]. zinc transport via ABC system (EC 3.6.3.5), encoded by CLO1313_RS08530 and CLO1313_RS08535 and CLO1313_RS08540. MetaNetX MNXR5385.
- Chloride [extracellular space] ⇌ Chloride [cytosol]. Major Facilitator(MFS) TCDB:2.A.1.14.6, encoded by CLO1313_RS14440. MetaNetX MNXR1218.
- ATP [cytosol] + Cu2+ [extracellular space] + H2O [cytosol] → ADP [cytosol] + Cu2+ [cytosol] + H+ [cytosol] + phosphate [cytosol]. Copper transport via ABC system (EC 3.6.3.4), encoded by CLO1313_RS12875. MetaNetX MNXR19990.
- ATP [cytosol] + Cu2+ [cytosol] + H2O [cytosol] → ADP [cytosol] + Cu2+ [extracellular space] + H+ [cytosol] + phosphate [cytosol]. Copper export via ATPase (EC 3.6.3, 3.6.3.4), encoded by CLO1313_RS12875. MetaNetX MNXR19990.
- potassium [extracellular space] ⇌ potassium [cytosol]. potassium transport via uniport reversible (facilitated diffusion), no gene assigned. MetaNetX MNXR3189.
- H+ [extracellular space] + potassium [cytosol] → H+ [cytosol] + potassium [extracellular space]. potassium proton antiporter irreversible, encoded by CLO1313_RS03795 or CLO1313_RS03790.
- ATP [cytosol] + H2O [cytosol] + magnesium [extracellular space] → ADP [cytosol] + H+ [cytosol] + magnesium [cytosol] + phosphate [cytosol]. magnesium transport via ABC system (EC 3.6.3.2), no gene assigned. MetaNetX MNXR3513.
- magnesium [cytosol] ⇌ magnesium [extracellular space]. magnesium transport in/out via permease (no H+), encoded by CLO1313_RS14675. MetaNetX MNXR3516.
- ATP [cytosol] + H2O [cytosol] + D-ribose [cytosol] → ADP [cytosol] + H+ [cytosol] + phosphate [cytosol] + D-ribose [extracellular space]. D-ribose transport out via ABC system, encoded by (CLO1313_RS00410 or CLO1313_RS09250) and unknown gene and CLO1313_RS09235 and (CLO1313_RS00405 or CLO1313_RS09255). MetaNetX MNXR69860.
- ATP [cytosol] + H2O [cytosol] + D-ribose [extracellular space] → ADP [cytosol] + H+ [cytosol] + phosphate [cytosol] + D-ribose [cytosol]. D-ribose transport via ABC system (EC 3.6.3.17), encoded by unknown gene and (CLO1313_RS09250 or CLO1313_RS00410) and (CLO1313_RS00405 or CLO1313_RS09255) and CLO1313_RS09235. MetaNetX MNXR69860.